One subsystem of Lactobacillus casei LC2W (Tjmoutinho/Lactobacillus), a genome-scale metabolic model of Lacticaseibacillus casei LC2W: 11 reactions and 7 genes.
The model file names no subsystems; reactions are grouped by the subsystem or pathway that their identifiers have in BiGG, VMH, KEGG or MetaCyc, so a group may be only a fragment of its pathway.

reaction | equation | compartment | EC | gene rule | PMID
CoA:apo-[acyl-carrier-protein] pantetheinephosphotransferase | CoA + apo-ACP ⇌ Adenosine 3-5-bisphosphate + ACP | cytosol | 2.7.8.-, 2.7.8.7 | 999378_._3_._peg_._2446 | -
ATP:pantothenate 4'-phosphotransferase | ATP + PAN ⇌ ADP + H+ + 4-phosphopantothenate | cytosol | 2.7.1.33 | 999378_._3_._peg_._2071 or 999378_._3_._peg_._2071 | -
(R)-4'-Phosphopantothenate:L-cysteine ligase | CTP + L-Cysteine + 4-phosphopantothenate → PPi + CMP + 2 H+ + (R)-4'-Phosphopantothenoyl-L-cysteine | cytosol | 6.3.2.5 | 999378_._3_._peg_._1767 | -
ATP:pantothenate 4'-phosphotransferase | ATP + N-Pantothenoylcysteine ⇌ ADP + H+ + (R)-4'-Phosphopantothenoyl-L-cysteine | cytosol | 2.7.1.33 | 999378_._3_._peg_._2071 | -
N-[(R)-4'-Phosphopantothenoyl]-L-cysteine carboxy-lyase | H+ + (R)-4'-Phosphopantothenoyl-L-cysteine → CO2 + Phosphopantetheine | cytosol | 4.1.1.36 | 999378_._3_._peg_._1767 and 999378_._3_._peg_._1767 | -
ATP:pantetheine-4'-phosphate adenylyltransferase | ATP + Phosphopantetheine ⇌ PPi + Dephospho-CoA | cytosol | 2.7.7.3 | 999378_._3_._peg_._1461 | -
ATP:dephospho-CoA 3'-phosphotransferase | ATP + Dephospho-CoA → ADP + CoA + H+ | cytosol | 2.7.1.24 | 999378_._3_._peg_._1849 | -
ATP:pantothenate 4'-phosphotransferase | ATP + Pantetheine ⇌ ADP + H+ + Phosphopantetheine | cytosol | 2.7.1.33, 2.7.1.34 | 999378_._3_._peg_._2071 | -
(R)-4'-Phosphopantothenate:L-cysteine ligase | ATP + L-Cysteine + 4-phosphopantothenate → PPi + AMP + 2 H+ + (R)-4'-Phosphopantothenoyl-L-cysteine | cytosol | 6.3.2.5, 6.3.2.51 | 999378_._3_._peg_._1767 | -
(R)-Pantoate:NADP+ 2-oxidoreductase | NADP + Pantoate ⇌ NADPH + H+ + 2-Dehydropantoate | cytosol | 1.1.1.169 | 999378_._3_._peg_._1584 or 999378_._3_._peg_._1584 | -
5,10-Methylenetetrahydrofolate:3-methyl-2-oxobutanoate hydroxymethyltransferase | H2O + 3-Methyl-2-oxobutanoate + 5-10-Methylenetetrahydrofolate ⇌ Tetrahydrofolate + 2-Dehydropantoate | cytosol | 2.1.2.11 | 999378_._3_._peg_._1890 | -

Genes: 999378_._3_._peg_._1767, 999378_._3_._peg_._1849, 999378_._3_._peg_._1461, 999378_._3_._peg_._2446, 999378_._3_._peg_._2071, 999378_._3_._peg_._1584, 999378_._3_._peg_._1890

Subsystem: Pantothenate and CoA biosynthesis